Ascorbate and aldarate metabolism in [Clostridium] clostridioforme 2 (metagenomic species pangenome msp_0135)
Subsystem of Gut microbiome atlas model msp_0135, a genome-scale metabolic model of [Clostridium] clostridioforme 2 (metagenomic species pangenome msp_0135). It holds 4 reactions.
The model file names no subsystems; reactions are grouped by the subsystem or pathway that their identifiers have in BiGG, VMH, KEGG or MetaCyc, so a group may be only a fragment of its pathway.

1. D-Glucarate hydro-lyase (rxn01989), EC 4.2.1.40
   D-Glucarate -> H2O + 5-Dehydro-4-deoxy-D-glucarate  (cytosol)

2. D-galactarate hydro-lyase (rxn03887), EC 4.2.1.42
   D-Mucic acid -> H2O + 5-Dehydro-4-deoxy-D-glucarate  (cytosol)

3. rxn07489, EC 3.1.3.-
   H2O + L-Galactose 1-phosphate -> Phosphate + H+ + L-Galactose  (cytosol)

4. D-glucarate hydro-lyase (rxn07845), EC 4.2.1.40
   D-Glucarate -> H2O + 2-Dehydro-3-deoxy-D-glucarate  (cytosol)